CoA synthesis in Escherichia coli ETEC H10407
Subsystem of AGORA2 Escherichia coli ETEC H10407, a genome-scale metabolic model of Escherichia coli ETEC H10407, version 2.01. It holds 13 reactions and 11 genes.

1. ATP:Pantothenate 4-Phosphotransferase, EC 2.7.1.33
   ATP + pantetheine <-> ADP + H+ + Pantetheine 4-phosphate  (cytosol)
   Genes: 316401.4.4810_7.peg

2. Phosphopantetheine Adenylyltransferase (Ec 2.7.7.3)
   ATP + H+ + Pantetheine 4-phosphate -> Dephospho-CoA + Diphosphate  (cytosol)
   Genes: 316401.4.4404_15.peg

3. Dephospho Coenzyme A Kinase, EC 2.7.1.24
   ATP + Dephospho-CoA -> ADP + CoA + H+  (cytosol)
   Genes: 316401.4.114_12.peg

4. 2 dehydropantoate formaldehyde lyase 3 methyl 2 oxobutanoate forming
   2-Dehydropantoate <-> 3-methyl-2-oxobutanoate + formaldehyde  (cytosol)
   Genes: ETEC_RS23210

5. 3-methyl-2-oxobutanoate hydroxymethyltransferase, EC 2.1.2.11
   3-methyl-2-oxobutanoate + H2O + 5,10-Methylenetetrahydrofolate -> 2-Dehydropantoate + 5,6,7,8-Tetrahydrofolate  (cytosol)
   Genes: 316401.4.146.peg

6. 2-dehydropantoate 2-reductase, EC 1.1.1.169
   2-Dehydropantoate + H+ + NADPH -> NADP+ + (R)-Pantoate  (cytosol)
   Genes: 316401.4.551.peg

7. pantothenate synthase, EC 6.3.2.1
   beta-alanine + ATP + (R)-Pantoate -> AMP + H+ + (R)-Pantothenate + Diphosphate  (cytosol)
   Genes: 316401.4.145.peg

8. Pantothenate Kinase, EC 2.7.1.33
   ATP + (R)-Pantothenate -> D-4-Phosphopantothenate + ADP + H+  (cytosol)
   Genes: 316401.4.4810_7.peg

9. Phosphopantothenate-Cysteine Ligase, EC 6.3.2.-, 6.3.2.5
   D-4-Phosphopantothenate + ATP + L-cysteine -> N-((R)-4-Phosphopantothenoyl)-L-cysteine + AMP + H+ + Diphosphate  (cytosol)
   Genes: ETEC_RS21090

10. Phosphopantothenoylcysteine Decarboxylase, EC 4.1.1.36
   N-((R)-4-Phosphopantothenoyl)-L-cysteine + H+ -> CO2 + Pantetheine 4-phosphate  (cytosol)
   Genes: 316401.4.4409.peg

11. (R)-4-Phosphopantothenate:L-Cysteine Ligase Ec:6.3.2.5
   D-4-Phosphopantothenate + CTP + L-cysteine -> N-((R)-4-Phosphopantothenoyl)-L-cysteine + CMP + H+ + Diphosphate  (cytosol)
   Genes: 316401.4.4409.peg

12. acyl-carrier protein synthase, EC 2.7.8.7
   apoprotein + CoA -> acyl carrier protein + H+ + adenosine 3,5-bismonophosphate(4-)  (cytosol)
   Genes: ETEC_RS15065

13. [acyl-carrier-protein] phosphodiesterase, EC 3.1.4.14
   acyl carrier protein + H2O -> apoprotein + H+ + Pantetheine 4-phosphate  (cytosol)
   Genes: ETEC_RS02455